Naphthalene degradation in Klebsiella pneumoniae subsp pneumoniae KPNIH16
Subsystem of AGORA2 Klebsiella pneumoniae subsp pneumoniae KPNIH16, a genome-scale metabolic model of Klebsiella pneumoniae subsp pneumoniae KPNIH16, version 2.01. It holds 5 reactions and 3 genes.
Reactions are grouped by the subsystem they have in other AGORA2 strains.

reaction | equation | compartment | EC | gene rule | PMID
HSNOOX: salicylate,NADH:oxygen oxidoreductase | 4-Hydroxymethylsalicylate + 2 H+ + NADH + O2 → 4-Hydroxymethylcatechol + CO2 + H2O + NAD+ | cytoplasm | 1.14.13.1 | KPNIH16_RS14175 | -
MCREAOOX: salicylate,NADH:oxygen oxidoreductase | 2 H+ + m-Cresotic acid + NADH + O2 → 4-Methylcatechol + CO2 + H2O + NAD+ | cytoplasm | 1.14.13.1 | KPNIH16_RS14175 | -
NP2MSUCCS: Spore photoproduct lyase (EC 4.1.99.-) | 2-Methylnaphthalene + Fumarate → Naphthyl-2-methyl-succinic acid | cytoplasm | 4.1.99.- | WP_002916855.1 | -
SNCOAT: Acetyl-CoA:acetoacetyl-CoA transferase, alpha subunit (EC 2.8.3.8) | Naphthyl-2-methyl-succinic acid + Succinyl-CoA ⇌ Naphthyl-2-methyl-succinyl-CoA + Succinate | cytoplasm | 2.8.3.- | KPNIH16_RS14345 and KPNIH16_RS14345 | -
SNOOX: salicylate,NADH:oxygen oxidoreductase | 3-Methylsalicylate + 2 H+ + NADH + O2 → 3-Methylcatechol + CO2 + H2O + NAD+ | cytoplasm | 1.14.13.1 | KPNIH16_RS14175 | -

Genes: KPNIH16_RS14175, WP_002916855.1, KPNIH16_RS14345